AGORA2 Enterococcus faecalis B3031: Butanoate metabolism
Organism: Enterococcus faecalis B3031
3 reactions and 2 genes.

reaction | equation | compartment | EC | gene rule | PMID
acetolactate decarboxylase | (S)-2-Acetolactate + H+ => (R)-Acetoin + CO2 | cytosol | 4.1.1.5 | SA7_RS09910 | -
acetoin dehydrogenase complex | (R)-Acetoin + CoA + NAD+ <=> Acetaldehyde + Acetyl-CoA + H+ + NADH | cytosol | 2.3.1.190 | - | -
Butyrate kinase, reversible | ATP + Butyrate <=> ADP + Butanoyl phosphate | cytosol | 2.7.2.7 | SA7_RS12065 | -

Genes: SA7_RS09910, SA7_RS12065